One subsystem of 333849.47 (emmamglass/PATHGENN), a genome-scale metabolic model of Enterococcus faecium DO: 5 reactions and 6 genes.
The model file names no subsystems; reactions are grouped by the subsystem or pathway that their identifiers have in BiGG, VMH, KEGG or MetaCyc, so a group may be only a fragment of its pathway.
The model names genes by KEGG entries, such as efc:EFAU004_02510. These are probably homologs, not this organism's own genes.

- ATP + Acetate <-> ADP + Acetylphosphate in the cytosol. Acetate Kinase (Ec:2.7.2.1) (EC 2.7.2.15), encoded by efc:EFAU004_02510 or achr:C2U31_11105.
- Phosphate + Acetyl-CoA <-> CoA + Acetylphosphate in the cytosol. Acetyl-Coa:Phosphate Acetyltransferase (EC 2.3.1.8), encoded by efc:EFAU004_00652.
- 3-Sulfinoalanine + H+ -> Hypotaurine + CO2 in the cytosol. 3-Sulfino-L-alanine carboxy-lyase (EC 4.1.1.15, 4.1.1.29), encoded by efu:HMPREF0351_10261 or vni:VIBNI_A2557.
- L-Cysteate + H+ -> CO2 + Taurine in the cytosol. 3-Sulfo-L-Alanine Carboxy-Lyase (Taurine-Forming) (EC 4.1.1.-, 4.1.1.15, 4.1.1.29), encoded by efu:HMPREF0351_10261 or vni:VIBNI_A2557.
- (5-L-Glutamyl)-peptide + Taurine <-> 5-Glutamyl-taurine + Peptide in the cytosol. (5-L-Glutamyl)-Peptide:Taurine 5-Glutamyltransferase (EC 2.3.2.2), encoded by hpaz:K756_11830.

Genes: efc:EFAU004_02510, achr:C2U31_11105, efc:EFAU004_00652, efu:HMPREF0351_10261, vni:VIBNI_A2557, hpaz:K756_11830

Subsystem: Taurine and hypotaurine metabolism